One subsystem of KBase model GCF_000010285.1, a genome-scale metabolic model of Kocuria rhizophila DC2201: 3 reactions and 1 gene.
The model file names no subsystems; reactions are grouped by the subsystem or pathway that their identifiers have in BiGG, VMH, KEGG or MetaCyc, so a group may be only a fragment of its pathway.

reaction | equation | compartment | EC | gene rule | PMID
Geranylgeranyl-diphosphate:geranylgeranyl-diphosphate geranylgeranyltransferase | 2 Geranylgeranyl diphosphate → PPi + H+ + Prephytoene diphosphate | cytosol | 2.5.1.32, 2.5.1.99 | KRH_RS10305 | -
prephytoene diphosphate:geranylgeranyl-diphosphate geranylgeranyltransferase | Prephytoene diphosphate → PPi + H+ + 15-cis-Phytoene | cytosol | 2.5.1.32 | KRH_RS10305 | -
prephytoene diphosphate:geranylgeranyl-diphosphate geranylgeranyltransferase | Prephytoene diphosphate → PPi + H+ + Phytoene | cytosol | 2.5.1.32 | KRH_RS10305 | -

Subsystem: Carotenoid biosynthesis